One subsystem of Gut microbiome atlas model msp_0139, a genome-scale metabolic model of Coprobacter fastidiosus (metagenomic species pangenome msp_0139): 4 reactions.
The model file names no subsystems; reactions are grouped by the subsystem or pathway that their identifiers have in BiGG, VMH, KEGG or MetaCyc, so a group may be only a fragment of its pathway.

reaction | equation | compartment | EC | gene rule | PMID
2-Hydroxy-6-oxoocta-2,4,7-trienoate formylhydrolase | H2O + 2-Hydroxy-6-oxoocta-2,4,7-trienoate => H+ + Acrylate + Oxopent-4-enoate | cytosol | 3.7.1.9 | - | -
acrylamide hydro-lyase | Acrylamide => H2O + Vinyl cyanide | cytosol | 4.2.1.84 | - | -
phenylacetonitrile aminohydrolase | NH3 + PACT => 2 H2O + H+ + Benzyl cyanide | cytosol | 3.5.5.1 | - | -
2-phenylacetamide hydro-lyase (nitrile-forming) | H2O + Benzyl cyanide => 2-Phenylacetamide | cytosol | 4.2.1.84 | - | -

Subsystem: Styrene degradation